1196162.3 (emmamglass/PATHGENN): Chlorocyclohexane and chlorobenzene degradation
Organism: Listeria monocytogenes serotype 4b str. 10-0809
7 reactions and 4 genes.
The model file names no subsystems; reactions are grouped by the subsystem or pathway that their identifiers have in BiGG, VMH, KEGG or MetaCyc, so a group may be only a fragment of its pathway.
The model names genes by KEGG entries, such as lmf:LMOf2365_0677. These are probably homologs, not this organism's own genes.

- 4-Chlorocatechol + O2 → 5-Chloro-2-hydroxymuconic semialdehyde + H+ in the cytosol. rxn03706 (EC 1.13.11.2), encoded by lmf:LMOf2365_0677.
- 2,6-Dichlorohydroquinone + H2O + O2 ⇌ 2-Chloromaleylacetate + 2 H+ + Cl- in the cytosol. 26DICHDIOX-RXN (EC 1.13.11.-), encoded by pig:EGT29_02090.
- trans-4-Carboxymethylenebut-2-en-4-olide + H2O ⇌ Maleylacetate + H+ in the cytosol. 4-carboxymethylenebut-2-en-4-olide lactonohydrolase (EC 3.1.1.45), encoded by llu:AKJ09_01258 or chiz:HQ393_15120.
- 4-Carboxymethylenebut-2-en-4-olide + H2O ⇌ H+ + Maleylacetate in the cytosol. 4-Carboxymethylenebut-2-en-4-olide lactonohydrolase (EC 3.1.1.45), encoded by llu:AKJ09_01258 or chiz:HQ393_15120.
- 2,5-Dichloro-carboxymethylenebut-2-en-4-olide + H2O → 2,5-Dichloro-4-oxohex-2-enedioate + H+ in the cytosol. 4-carboxymethylenebut-2-en-4-olide lactonohydrolase (EC 3.1.1.45), encoded by llu:AKJ09_01258 or chiz:HQ393_15120.
- 2,3,5-Trichlorodienelactone + H2O → 2,3,5-Trichloromaleylacetate + H+ in the cytosol. 2,3,5-trichlorodienelactone lactonohydrolase (EC 3.1.1.45), encoded by llu:AKJ09_01258 or chiz:HQ393_15120.
- Protoanemonin + H2O ⇌ cis-Acetylacrylate + H+ in the cytosol. Protoanemonin lactonohydrolase (EC 3.1.1.45), encoded by llu:AKJ09_01258 or chiz:HQ393_15120.